Transport, extracellular in Bacillus mycoides CER057 (part 1 of 2)
Subsystem of AGORA2 Bacillus mycoides CER057, a genome-scale metabolic model of Bacillus mycoides CER057, version 2.01. It holds 185 reactions and 255 genes.

1. 2-Hydroxyphenylacetate transport in via proton symport reversible (2HYOXPLACt2r)
   2-Hydroxyphenylacetate [extracellular space] + H+ [extracellular space] <=> 2-Hydroxyphenylacetate [cytosol] + H+ [cytosol]

2. 2-Oxobutanoate transport via proton symport, reversible (2OBUTt2r)
   2-Oxobutanoate [extracellular space] + H+ [extracellular space] <=> 2-Oxobutanoate [cytosol] + H+ [cytosol]

3. 5-aminosalicylic acid permease (5ASAp)
   5-Aminosalicylic Acid (Mesalamine) [extracellular space] <=> 5-Aminosalicylic Acid (Mesalamine) [cytosol]

4. 5-Fluorouracil transport via Faciliated Diffusion (5FURAt)
   5-Fluorouracil [extracellular space] <=> 5-Fluorouracil [cytosol]
   Genes: 1053198.3.4382.peg

5. Transport of 4-Aminobutyrate  via Proton Symport, Reversible (ABUTt2r)
   4-Aminobutanoate [extracellular space] + H+ [extracellular space] <=> 4-Aminobutanoate [cytosol] + H+ [cytosol]
   Genes: IEW_RS17220

6. N-Acetyl-5-Aminosalicylic Acid permease (AC5ASAp)
   N-Acetyl-5-Aminosalicylic Acid [cytosol] <=> N-Acetyl-5-Aminosalicylic Acid [extracellular space]

7. Acetoacetate Transport via Proton Symport (ACACt2)
   Acetoacetate [extracellular space] + H+ [extracellular space] <=> Acetoacetate [cytosol] + H+ [cytosol]
   Genes: IEW_RS15220

8. Acetaldehyde Reversible Transport (ACALDt)
   Acetaldehyde [extracellular space] <=> Acetaldehyde [cytosol]

9. N-Acetyl-D-glucosamine transport via PEP:Pyr PTS (ACGApts), EC 2.7.1.69
   N-acetyl-D-glucosamine [extracellular space] + Phosphoenolpyruvate [cytosol] => N-acetyl-D-glucosamine 6-phosphate(2-) [cytosol] + Pyruvate [cytosol]
   Genes: IEW_RS19135 and unknown gene and (IEW_RS01820 or IEW_RS19145) and (IEW_RS01820 or IEW_RS19145)

10. Transport of Pyruvate Reversible via Proton Symport (PYRt2r)
   H+ [extracellular space] + Pyruvate [extracellular space] <=> H+ [cytosol] + Pyruvate [cytosol]

11. N-Acetylisoniazid permease (ACISNZDp)
   N-Acetylisoniazid [cytosol] <=> N-Acetylisoniazid [extracellular space]

12. R acetoin diffusion (ACTNdiff)
   (R)-Acetoin [extracellular space] <=> (R)-Acetoin [cytosol]

13. acetate transporter (ACtr)
   Acetate [extracellular space] <=> Acetate [cytosol]

14. Adenosine Transport Cnt3 (ADNCNT3tc)
   Adenosine [extracellular space] + H+ [extracellular space] <=> Adenosine [cytosol] + H+ [cytosol]

15. Adenosylcobalamin transport via ABC system (ADOCBLabc)
   Adenosylcobalamin [extracellular space] + ATP [cytosol] + H2O [cytosol] => Adenosylcobalamin [cytosol] + ADP [cytosol] + H+ [cytosol] + phosphate [cytosol]
   Genes: 1053198.3.3567_54.peg or 1053198.3.4266_54.peg or 1053198.3.4267_56.peg or 1053198.3.4268_55.peg

16. L-alanyl-L-aspartate transport via ABC system (ALAASPabc)
   L-alanyl-L-aspartate [extracellular space] + ATP [cytosol] + H2O [cytosol] => ADP [cytosol] + L-alanyl-L-aspartate [cytosol] + H+ [cytosol] + phosphate [cytosol]
   Genes: (IEW_RS00545 or IEW_RS00745 or IEW_RS03920 or IEW_RS05155) or (IEW_RS03405 or IEW_RS10675 or IEW_RS10170 or IEW_RS00535 or IEW_RS00735 or IEW_RS05145 or IEW_RS03910) or (IEW_RS00540 or IEW_RS03915 or IEW_RS05150 or IEW_RS00740) or (IEW_RS13135 or IEW_RS00575 or IEW_RS09115 or IEW_RS16435 or IEW_RS16430 or IEW_RS05165 or IEW_RS05135 or IEW_RS03590 or IEW_RS16425 or IEW_RS03900 or IEW_RS12955 or IEW_RS00725 or IEW_RS00720 or IEW_RS00580 or IEW_RS08320 or IEW_RS00550)

17. L-alanyl-L-glutamine transport via ABC system (ALAGLNabc)
   L-alanyl-L-glutamine [extracellular space] + ATP [cytosol] + H2O [cytosol] => ADP [cytosol] + L-alanyl-L-glutamine [cytosol] + H+ [cytosol] + phosphate [cytosol]
   Genes: (IEW_RS00545 or IEW_RS00745 or IEW_RS03920 or IEW_RS05155) or (IEW_RS00535 or IEW_RS00735 or IEW_RS05145 or IEW_RS03910 or IEW_RS10675 or IEW_RS03405 or IEW_RS10170) or (IEW_RS00540 or IEW_RS00740 or IEW_RS03915 or IEW_RS05150) or (IEW_RS16425 or IEW_RS12955 or IEW_RS03900 or IEW_RS05135 or IEW_RS03590 or IEW_RS08320 or IEW_RS00550 or IEW_RS00580 or IEW_RS00720 or IEW_RS00725 or IEW_RS00575 or IEW_RS13135 or IEW_RS16435 or IEW_RS05165 or IEW_RS16430 or IEW_RS09115)

18. L-alanyl-L-glutamate transport via ABC system (ALAGLUabc)
   L-alanyl-L-glutamate [extracellular space] + ATP [cytosol] + H2O [cytosol] => ADP [cytosol] + L-alanyl-L-glutamate [cytosol] + H+ [cytosol] + phosphate [cytosol]
   Genes: (IEW_RS00745 or IEW_RS03920 or IEW_RS05155 or IEW_RS00545) or (IEW_RS03910 or IEW_RS05145 or IEW_RS00735 or IEW_RS00535 or IEW_RS10170 or IEW_RS10675 or IEW_RS03405) or (IEW_RS03915 or IEW_RS05150 or IEW_RS00740 or IEW_RS00540) or (IEW_RS03590 or IEW_RS05135 or IEW_RS03900 or IEW_RS12955 or IEW_RS16425 or IEW_RS00725 or IEW_RS00720 or IEW_RS00580 or IEW_RS00550 or IEW_RS08320 or IEW_RS13135 or IEW_RS00575 or IEW_RS09115 or IEW_RS16435 or IEW_RS05165 or IEW_RS16430)

19. L-alanylglycine transport via ABC system (ALAGLYabc)
   L-alanylglycine [extracellular space] + ATP [cytosol] + H2O [cytosol] => ADP [cytosol] + L-alanylglycine [cytosol] + H+ [cytosol] + phosphate [cytosol]
   Genes: (IEW_RS00545 or IEW_RS00745 or IEW_RS05155 or IEW_RS03920) or (IEW_RS00735 or IEW_RS00535 or IEW_RS05145 or IEW_RS03910 or IEW_RS03405 or IEW_RS10675 or IEW_RS10170) or (IEW_RS05150 or IEW_RS03915 or IEW_RS00740 or IEW_RS00540) or (IEW_RS00720 or IEW_RS00580 or IEW_RS00725 or IEW_RS08320 or IEW_RS00550 or IEW_RS05135 or IEW_RS03590 or IEW_RS16425 or IEW_RS12955 or IEW_RS03900 or IEW_RS09115 or IEW_RS05165 or IEW_RS16435 or IEW_RS16430 or IEW_RS13135 or IEW_RS00575)

20. L-alanyl-L-histidine transport via ABC system (ALAHISabc)
   L-alanyl-L-histidine [extracellular space] + ATP [cytosol] + H2O [cytosol] => ADP [cytosol] + L-alanyl-L-histidine [cytosol] + H+ [cytosol] + phosphate [cytosol]
   Genes: (IEW_RS00545 or IEW_RS00745 or IEW_RS05155 or IEW_RS03920) or (IEW_RS10675 or IEW_RS03405 or IEW_RS10170 or IEW_RS00735 or IEW_RS00535 or IEW_RS03910 or IEW_RS05145) or (IEW_RS00540 or IEW_RS03915 or IEW_RS05150 or IEW_RS00740) or (IEW_RS03900 or IEW_RS12955 or IEW_RS16425 or IEW_RS03590 or IEW_RS05135 or IEW_RS00550 or IEW_RS08320 or IEW_RS00720 or IEW_RS00725 or IEW_RS00580 or IEW_RS00575 or IEW_RS13135 or IEW_RS05165 or IEW_RS16435 or IEW_RS16430 or IEW_RS09115)

21. L-alanyl-L-leucine transport via ABC system (ALALEUabc)
   L-alanyl-L-leucine [extracellular space] + ATP [cytosol] + H2O [cytosol] => ADP [cytosol] + L-alanyl-L-leucine [cytosol] + H+ [cytosol] + phosphate [cytosol]
   Genes: (IEW_RS00545 or IEW_RS03920 or IEW_RS05155 or IEW_RS00745) or (IEW_RS05145 or IEW_RS03910 or IEW_RS00535 or IEW_RS00735 or IEW_RS10170 or IEW_RS03405 or IEW_RS10675) or (IEW_RS00540 or IEW_RS00740 or IEW_RS03915 or IEW_RS05150) or (IEW_RS00550 or IEW_RS08320 or IEW_RS00580 or IEW_RS00725 or IEW_RS00720 or IEW_RS12955 or IEW_RS03900 or IEW_RS16425 or IEW_RS03590 or IEW_RS05135 or IEW_RS05165 or IEW_RS16435 or IEW_RS16430 or IEW_RS09115 or IEW_RS00575 or IEW_RS13135)

22. Transport of Alanine via Pat4 (ALAPAT4te)
   L-alanine [extracellular space] <=> L-alanine [cytosol]
   Genes: 1053198.3.541.peg

23. L-alanyl-L-threonine transport via ABC system (ALATHRabc)
   L-alanyl-L-threonine [extracellular space] + ATP [cytosol] + H2O [cytosol] => ADP [cytosol] + L-alanyl-L-threonine [cytosol] + H+ [cytosol] + phosphate [cytosol]
   Genes: (IEW_RS00745 or IEW_RS05155 or IEW_RS03920 or IEW_RS00545) or (IEW_RS05145 or IEW_RS03910 or IEW_RS00535 or IEW_RS00735 or IEW_RS10170 or IEW_RS03405 or IEW_RS10675) or (IEW_RS00540 or IEW_RS00740 or IEW_RS05150 or IEW_RS03915) or (IEW_RS09115 or IEW_RS16435 or IEW_RS05165 or IEW_RS16430 or IEW_RS13135 or IEW_RS00575 or IEW_RS00580 or IEW_RS00720 or IEW_RS00725 or IEW_RS00550 or IEW_RS08320 or IEW_RS03590 or IEW_RS05135 or IEW_RS12955 or IEW_RS03900 or IEW_RS16425)

24. Alanine-Sodium Symporter (ALAt4)
   L-alanine [extracellular space] + Sodium [extracellular space] => L-alanine [cytosol] + Sodium [cytosol]
   Genes: IEW_RS24140 or IEW_RS24090 or IEW_RS02570 or IEW_RS12875

25. arbutin transport via PEP:Pyr PTS (ARBTpts)
   Arbutin [extracellular space] + Phosphoenolpyruvate [cytosol] => Arbutin 6-phosphate [cytosol] + Pyruvate [cytosol]
   Genes: unknown gene and IEW_RS04150 and IEW_RS19135 and IEW_RS04150 and IEW_RS04150

26. L-arabinose transport via ABC system (ARBabc), EC 3.6.3.17
   L-arabinose [extracellular space] + ATP [cytosol] + H2O [cytosol] => ADP [cytosol] + L-arabinose [cytosol] + H+ [cytosol] + phosphate [cytosol]
   Genes: IEW_RS13680

27. L-arginine transport via ABC system (ARGabc), EC 3.6.3.21
   L-arginine [extracellular space] + ATP [cytosol] + H2O [cytosol] => ADP [cytosol] + L-arginine [cytosol] + H+ [cytosol] + phosphate [cytosol]
   Genes: 1053198.3.4043_27.peg

28. Y+Lat2 Utilized Transport (r1667)
   L-arginine [extracellular space] + Ornithine [cytosol] <=> L-arginine [cytosol] + Ornithine [extracellular space]
   Genes: 1053198.3.2080.peg or 1053198.3.479.peg or 1053198.3.691.peg

29. L arginine transport in via proton symport (ARGt2)
   L-arginine [extracellular space] + H+ [extracellular space] => L-arginine [cytosol] + H+ [cytosol]
   Genes: IEW_RS15210 or IEW_RS01790 or IEW_RS02595 or IEW_RS02860

30. arsenobetaine transport in via ABC system (ARSENBabc)
   Arsenobetaine [extracellular space] + ATP [cytosol] + H2O [cytosol] => ADP [cytosol] + Arsenobetaine [cytosol] + H+ [cytosol] + phosphate [cytosol]
   Genes: (IEW_RS10210 or IEW_RS12685) and (IEW_RS10215 or IEW_RS12690) and (IEW_RS12680 or IEW_RS10215)

31. arsenobetaine transport in via proton symport (ARSENBt2)
   Arsenobetaine [extracellular space] + H+ [extracellular space] <=> Arsenobetaine [cytosol] + H+ [cytosol]
   Genes: IEW_RS24890

32. L-asparagine reversible transport via proton symport (ASNt2r)
   L-asparagine [extracellular space] + H+ [extracellular space] <=> L-asparagine [cytosol] + H+ [cytosol]

33. arsenite transport via diffusion (ASO3t)
   arsenite [extracellular space] <=> arsenite [cytosol]
   Genes: IEW_RS24830 or IEW_RS15995 or IEW_RS23370

34. Arsenate transport via permease (ASO4t)
   arsenate [extracellular space] <=> arsenate [cytosol]
   Genes: IEW_RS23370 or IEW_RS24830 or IEW_RS15995

35. L-aspartate reversible transport via proton symport (ASPt2r)
   L-aspartate [extracellular space] + H+ [extracellular space] <=> L-aspartate [cytosol] + H+ [cytosol]
   Genes: IEW_RS06490 or IEW_RS08050

36. Transport of (R)-3-hydroxybutanoate [extraorganism-cytosol](passive) (BHBtp)
   (R)-3-hydroxybutyrate [extracellular space] <=> (R)-3-hydroxybutyrate [cytosol]
   Genes: IEW_RS09970

37. R R butanediol transport inout via diffusion reversible (BTDt1_RR)
   R R 2 3 Butanediol [cytosol] <=> R R 2 3 Butanediol [extracellular space]

38. Biotin transport via ABC system (BTNabc)
   ATP [cytosol] + Biotin [extracellular space] + H2O [cytosol] => ADP [cytosol] + Biotin [cytosol] + H+ [cytosol] + phosphate [cytosol]
   Genes: 1053198.3.3429_16.peg or 1053198.3.4803_16.peg

39. Butyrate Transport via Proton Symport, Reversible (BUTt2r)
   Butyrate [extracellular space] + H+ [extracellular space] <=> Butyrate [cytosol] + H+ [cytosol]
   Genes: IEW_RS15220

40. Benzamide transport via proton symport (BZAMt2r)
   Benzamide [extracellular space] + H+ [extracellular space] <=> Benzamide [cytosol] + H+ [cytosol]

41. beta-glucuronidase reaction product export Benzoate (BZte)
   benzoate [cytosol] => benzoate [extracellular space]

42. Calcium transport via proton antiport, irreversible (CAt4i)
   calcium(2+) [extracellular space] + H+ [cytosol] => calcium(2+) [cytosol] + H+ [extracellular space]
   Genes: WP_002125016.1 or IEW_RS01730

43. cadmium transport out via ABC system (CD2abc1), EC 3.6.3.3, 3.6.3.46
   ATP [cytosol] + Cadmium [cytosol] + H2O [cytosol] => ADP [cytosol] + Cadmium [extracellular space] + H+ [cytosol] + phosphate [cytosol]
   Genes: IEW_RS10695 or IEW_RS01680 or IEW_RS17255

44. cadmium transport out via antiport, reversible (CD2t6r)
   Cadmium [cytosol] + H+ [extracellular space] + potassium [extracellular space] <=> Cadmium [extracellular space] + H+ [cytosol] + potassium [cytosol]
   Genes: IEW_RS07845 or IEW_RS17275

45. potassium transport via uniport reversible (facilitated diffusion) (Kt1r)
   potassium [extracellular space] <=> potassium [cytosol]

46. potassium proton antiporter irreversible (Kt3)
   H+ [extracellular space] + potassium [cytosol] => H+ [cytosol] + potassium [extracellular space]
   Genes: IEW_RS05915 or IEW_RS05870 or IEW_RS18780

47. H+/K+ Gastric/Non-Gastric P-ATPase And ABC ATPase (HKt), EC 3.6.3.10, 3.6.3.12
   ATP [cytosol] + H2O [cytosol] + potassium [extracellular space] => ADP [cytosol] + H+ [extracellular space] + potassium [cytosol] + phosphate [cytosol]
   Genes: IEW_RS03105 or IEW_RS03100 or IEW_RS03110

48. Zinc transport out via antiport (ZN2t4)
   H+ [extracellular space] + potassium [extracellular space] + Zinc [cytosol] <=> H+ [cytosol] + potassium [cytosol] + Zinc [extracellular space]
   Genes: IEW_RS17275 or IEW_RS07845

49. zinc transport via ABC system (ZNabc), EC 3.6.3.5
   ATP [cytosol] + H2O [cytosol] + Zinc [extracellular space] => ADP [cytosol] + H+ [cytosol] + phosphate [cytosol] + Zinc [cytosol]
   Genes: IEW_RS20305 and IEW_RS20310 and IEW_RS09085

50. cellobiose transport via PEPPyr PTS (CELBpts)
   cellobiose [extracellular space] + Phosphoenolpyruvate [cytosol] => 6-Phospho-beta-D-glucosyl-(1,4)-D-glucose [cytosol] + Pyruvate [cytosol]
   Genes: ((IEW_RS03345 or IEW_RS24750 or IEW_RS24775) and (IEW_RS03355 or IEW_RS24755 or IEW_RS24780)) or (IEW_RS24785 or IEW_RS24760 or IEW_RS03350)

51. L-cysteinylglycine transport via ABC system (CGLYabc)
   ATP [cytosol] + L-cysteinylglycine [extracellular space] + H2O [cytosol] => ADP [cytosol] + L-cysteinylglycine [cytosol] + H+ [cytosol] + phosphate [cytosol]
   Genes: (IEW_RS00545 or IEW_RS00745 or IEW_RS03920 or IEW_RS05155) or (IEW_RS03910 or IEW_RS05145 or IEW_RS00535 or IEW_RS00735 or IEW_RS10170 or IEW_RS03405 or IEW_RS10675) or (IEW_RS00740 or IEW_RS05150 or IEW_RS03915 or IEW_RS00540) or (IEW_RS00720 or IEW_RS00725 or IEW_RS00580 or IEW_RS08320 or IEW_RS00550 or IEW_RS05135 or IEW_RS03590 or IEW_RS16425 or IEW_RS03900 or IEW_RS12955 or IEW_RS09115 or IEW_RS05165 or IEW_RS16435 or IEW_RS16430 or IEW_RS13135 or IEW_RS00575)

52. choline transport via proton symport, reversible (CHLt2r)
   Choline [extracellular space] + H+ [extracellular space] <=> Choline [cytosol] + H+ [cytosol]
   Genes: IEW_RS25905

53. citrate transport in via proton symport (CITt2)
   Citrate [extracellular space] + H+ [extracellular space] => Citrate [cytosol] + H+ [cytosol]

54. CO2 Transporter via Diffusion (CO2t)
   CO2 [extracellular space] <=> CO2 [cytosol]

55. cobalt transport in/out via permease (no H+) (COBALTt5)
   Co2+ [cytosol] <=> Co2+ [extracellular space]
   Genes: IEW_RS09160 or WP_002067031.1 or IEW_RS19315

56. Crotono-betaine ABC transport (CTBTabc)
   ATP [cytosol] + crotonobetaine [extracellular space] + H2O [cytosol] => ADP [cytosol] + crotonobetaine [cytosol] + H+ [cytosol] + phosphate [cytosol]
   Genes: (IEW_RS12680 or IEW_RS10215) and (IEW_RS12685 or IEW_RS10210) and (IEW_RS12690 or IEW_RS10215)

57. L-cysteine reversible transport via proton symport (CYSt2r)
   L-cysteine [extracellular space] + H+ [extracellular space] <=> L-cysteine [cytosol] + H+ [cytosol]

58. D-Alanine Transport via Proton Symport (DALAt2r)
   D-alanine [extracellular space] + H+ [extracellular space] <=> D-alanine [cytosol] + H+ [cytosol]
   Genes: IEW_RS02805 or (IEW_RS02805 and unknown gene)

59. Dextrin uptake via ABC transporter (DEXTRINabc)
   ATP [cytosol] + Dextrin [extracellular space] + H2O [cytosol] => ADP [cytosol] + Dextrin [cytosol] + H+ [cytosol] + phosphate [cytosol]

60. Gemcitabine (2,2-difluorodeoxycytidine) Purine nucleoside ABC transporter (DFDCYTDabc)
   ATP [cytosol] + Gemcitabine [extracellular space] + H2O [cytosol] => ADP [cytosol] + Gemcitabine [cytosol] + H+ [cytosol] + phosphate [cytosol]

61. 2,2-Difluorodeoxyuridine export (DFDURIte)
   2,2-Difluorodeoxyuridine [cytosol] => 2,2-Difluorodeoxyuridine [extracellular space]

62. Deoxyribose transport via ABC system (DRIBabc)
   ATP [cytosol] + 2-deoxy-D-ribose [extracellular space] + H2O [cytosol] => ADP [cytosol] + 2-deoxy-D-ribose [cytosol] + H+ [cytosol] + phosphate [cytosol]
   Genes: (IEW_RS03150 or IEW_RS02670) and IEW_RS02680 and IEW_RS02665 and (IEW_RS02675 or IEW_RS03145)

63. d_Serine transport via proton symport (DSERt2r)
   H+ [extracellular space] + D-serine [extracellular space] <=> H+ [cytosol] + D-serine [cytosol]
   Genes: IEW_RS02805

64. D-Lactate Transport via Proton Symport (D_LACt2)
   H+ [extracellular space] + D-lactate [extracellular space] <=> H+ [cytosol] + D-lactate [cytosol]

65. ethanol reversible transport via proton symport (ETOHt2r)
   Ethanol [extracellular space] + H+ [extracellular space] <=> Ethanol [cytosol] + H+ [cytosol]

66. 5-fluorocytosine transport via Faciliated Diffusion (FCSNt)
   5-Fluorocytosine [extracellular space] <=> 5-Fluorocytosine [cytosol]
   Genes: 1053198.3.4382.peg

67. iron (II) transport via ABC system (FE2abc)
   ATP [cytosol] + Fe2+ [extracellular space] + H2O [cytosol] => ADP [cytosol] + Fe2+ [cytosol] + H+ [cytosol] + phosphate [cytosol]
   Genes: IEW_RS22865 or IEW_RS02905 or IEW_RS02900

68. iron (III) transport via ABC system (FE3abc), EC 3.6.3.30
   ATP [cytosol] + Fe3+ [extracellular space] + H2O [cytosol] => ADP [cytosol] + Fe3+ [cytosol] + H+ [cytosol] + phosphate [cytosol]

69. Ferrichrome transport via ABC module (FECRMabc)
   ATP [cytosol] + Ferrichrome [extracellular space] + H2O [cytosol] => ADP [cytosol] + Ferrichrome [cytosol] + H+ [cytosol] + phosphate [cytosol]
   Genes: (IEW_RS16020 or IEW_RS01370 or IEW_RS25595) and unknown genes

70. iron (III) dicitrate transport via ABC system (FEDCabc)
   ATP [cytosol] + 2 Citrate [extracellular space] + Fe3+ [extracellular space] + H2O [cytosol] => ADP [cytosol] + 2 Citrate [cytosol] + Fe3+ [cytosol] + H+ [cytosol] + phosphate [cytosol]
   Genes: IEW_RS10120 or IEW_RS16015

71. Folate Transport by ABCa11 (FOLABCCte)
   ATP [cytosol] + Folate [cytosol] + H2O [cytosol] => ADP [cytosol] + Folate [extracellular space] + H+ [cytosol] + phosphate [cytosol]
   Genes: 1053198.3.63_27.peg or 1053198.3.64_27.peg or 1053198.3.65_26.peg

72. formate transport in via proton symport (FORt2r)
   Formate [extracellular space] + H+ [extracellular space] <=> Formate [cytosol] + H+ [cytosol]
   Genes: IEW_RS07585 or IEW_RS17240

73. D-fructose transport via PEP:Pyr PTS (FRUpts)
   D-Fructose [extracellular space] + Phosphoenolpyruvate [cytosol] => D-Fructose 1-phosphate [cytosol] + Pyruvate [cytosol]
   Genes: IEW_RS19135 and IEW_RS17190 and IEW_RS17190 and unknown gene and IEW_RS17190

74. Transport of D-Fructose via Uniport (FRUt1r)
   D-Fructose [extracellular space] <=> D-Fructose [cytosol]

75. Galactitol transport via PEP:Pyr PTS (GALTpts)
   galactitol [extracellular space] + Phosphoenolpyruvate [cytosol] => Galactitol 1-phosphate [cytosol] + Pyruvate [cytosol]
   Genes: IEW_RS19135 and unknown genes

76. D-glucosamine transport via PEP:Pyr PTS (GAMpts)
   D-Glucosamine [extracellular space] + Phosphoenolpyruvate [cytosol] => D-Glucosamine 6-phosphate [cytosol] + Pyruvate [cytosol]
   Genes: unknown gene and IEW_RS19135

77. gbbtn[c] ABC transport (GBBTNabc)
   ATP [cytosol] + gamma-butyrobetaine [extracellular space] + H2O [cytosol] => ADP [cytosol] + gamma-butyrobetaine [cytosol] + H+ [cytosol] + phosphate [cytosol]
   Genes: (IEW_RS10215 or IEW_RS12680) and (IEW_RS12685 or IEW_RS10210) and (IEW_RS10215 or IEW_RS12690)

78. D-gluconate transport via proton symport, reversible (GLCNt2r)
   D-gluconate [extracellular space] + H+ [extracellular space] <=> D-gluconate [cytosol] + H+ [cytosol]
   Genes: IEW_RS10185

79. D-glucose transport via ABC system (GLCabc), EC 3.6.3.17
   ATP [cytosol] + D-glucose [extracellular space] + H2O [cytosol] => ADP [cytosol] + D-glucose [cytosol] + H+ [cytosol] + phosphate [cytosol]
   Genes: IEW_RS13680

80. D-glucose transport via PEP:Pyr PTS (GLCpts)
   D-glucose [extracellular space] + Phosphoenolpyruvate [cytosol] => D-Glucose 6-phosphate [cytosol] + Pyruvate [cytosol]
   Genes: (unknown gene and IEW_RS25305 and unknown genes and IEW_RS19135 and IEW_RS25305 and unknown gene) or (IEW_RS01490 and IEW_RS01490)

81. L-glutamate transport via proton symport, reversible (GLUt2r)
   L-glutamate [extracellular space] + H+ [extracellular space] <=> L-glutamate [cytosol] + H+ [cytosol]
   Genes: IEW_RS06290 or (IEW_RS06490 or IEW_RS08050)

82. Glycyl-L-asparagine transport via ABC system (GLYASNabc)
   ATP [cytosol] + Glycyl-L-asparagine [extracellular space] + H2O [cytosol] => ADP [cytosol] + Glycyl-L-asparagine [cytosol] + H+ [cytosol] + phosphate [cytosol]
   Genes: (IEW_RS00545 or IEW_RS05155 or IEW_RS03920 or IEW_RS00745) or (IEW_RS03405 or IEW_RS10675 or IEW_RS10170 or IEW_RS00735 or IEW_RS00535 or IEW_RS05145 or IEW_RS03910) or (IEW_RS03915 or IEW_RS05150 or IEW_RS00740 or IEW_RS00540) or (IEW_RS03900 or IEW_RS12955 or IEW_RS16425 or IEW_RS03590 or IEW_RS05135 or IEW_RS00550 or IEW_RS08320 or IEW_RS00725 or IEW_RS00580 or IEW_RS00720 or IEW_RS00575 or IEW_RS13135 or IEW_RS16435 or IEW_RS16430 or IEW_RS05165 or IEW_RS09115)

83. Glycyl-L-aspartate transport via ABC system (GLYASPabc)
   ATP [cytosol] + Glycyl-L-aspartate [extracellular space] + H2O [cytosol] => ADP [cytosol] + Glycyl-L-aspartate [cytosol] + H+ [cytosol] + phosphate [cytosol]
   Genes: (IEW_RS00545 or IEW_RS00745 or IEW_RS05155 or IEW_RS03920) or (IEW_RS10675 or IEW_RS03405 or IEW_RS10170 or IEW_RS00535 or IEW_RS00735 or IEW_RS03910 or IEW_RS05145) or (IEW_RS00740 or IEW_RS05150 or IEW_RS03915 or IEW_RS00540) or (IEW_RS00575 or IEW_RS13135 or IEW_RS05165 or IEW_RS16435 or IEW_RS16430 or IEW_RS09115 or IEW_RS16425 or IEW_RS12955 or IEW_RS03900 or IEW_RS05135 or IEW_RS03590 or IEW_RS08320 or IEW_RS00550 or IEW_RS00580 or IEW_RS00725 or IEW_RS00720)

84. Glycine betaine transport via ABC system (GLYBabc)
   ATP [cytosol] + glycine betaine [extracellular space] + H2O [cytosol] => ADP [cytosol] + glycine betaine [cytosol] + H+ [cytosol] + phosphate [cytosol]
   Genes: ((IEW_RS12685 or IEW_RS10210) and (IEW_RS10215 or IEW_RS12690) and (IEW_RS10215 or IEW_RS12680)) or (IEW_RS12685 or IEW_RS10210)

85. Glycine betaine transport via proton symport, reversible (GLYBt2r)
   glycine betaine [extracellular space] + H+ [extracellular space] <=> glycine betaine [cytosol] + H+ [cytosol]
   Genes: IEW_RS24890

86. sn-Glycerol 3-phosphate transport via ABC system (GLYC3Pabc), EC 3.6.3.20
   ATP [cytosol] + Glycerol 3-phosphate [extracellular space] + H2O [cytosol] => ADP [cytosol] + Glycerol 3-phosphate [cytosol] + H+ [cytosol] + phosphate [cytosol]
   Genes: IEW_RS02205 or (IEW_RS13695 or IEW_RS02220) or (IEW_RS13700 or IEW_RS02215) or IEW_RS02210

87. glycerol-3-phosphate transport in via proton symport irreversible (GLYC3Pti)
   Glycerol 3-phosphate [extracellular space] + H+ [extracellular space] => Glycerol 3-phosphate [cytosol] + H+ [cytosol]
   Genes: IEW_RS02640 or WP_002125238.1

88. Gly-Cys ABC transporter (GLYCYSabc)
   ATP [cytosol] + Gly-Cys [extracellular space] + H2O [cytosol] => ADP [cytosol] + Gly-Cys [cytosol] + H+ [cytosol] + phosphate [cytosol]
   Genes: (IEW_RS03920 or IEW_RS05155 or IEW_RS00745 or IEW_RS00545) or (IEW_RS00735 or IEW_RS00535 or IEW_RS03910 or IEW_RS05145 or IEW_RS10675 or IEW_RS03405 or IEW_RS10170) or (IEW_RS00540 or IEW_RS03915 or IEW_RS05150 or IEW_RS00740) or (IEW_RS09115 or IEW_RS16435 or IEW_RS05165 or IEW_RS16430 or IEW_RS13135 or IEW_RS00575 or IEW_RS00720 or IEW_RS00580 or IEW_RS00725 or IEW_RS08320 or IEW_RS00550 or IEW_RS05135 or IEW_RS03590 or IEW_RS16425 or IEW_RS03900 or IEW_RS12955)

89. Glycerol Transport via Channel (GLYCt)
   Glycerol [cytosol] <=> Glycerol [extracellular space]
   Genes: IEW_RS04495

90. Glycyl-L-glutamine transport via ABC system (GLYGLNabc)
   ATP [cytosol] + Glycyl-L-glutamine [extracellular space] + H2O [cytosol] => ADP [cytosol] + Glycyl-L-glutamine [cytosol] + H+ [cytosol] + phosphate [cytosol]
   Genes: (IEW_RS00545 or IEW_RS05155 or IEW_RS03920 or IEW_RS00745) or (IEW_RS10170 or IEW_RS03405 or IEW_RS10675 or IEW_RS03910 or IEW_RS05145 or IEW_RS00535 or IEW_RS00735) or (IEW_RS00540 or IEW_RS03915 or IEW_RS05150 or IEW_RS00740) or (IEW_RS00580 or IEW_RS00720 or IEW_RS00725 or IEW_RS08320 or IEW_RS00550 or IEW_RS05135 or IEW_RS03590 or IEW_RS16425 or IEW_RS12955 or IEW_RS03900 or IEW_RS09115 or IEW_RS16435 or IEW_RS05165 or IEW_RS16430 or IEW_RS13135 or IEW_RS00575)